Model Exported from COBRA Toolbox (emilpaulitz/PCM): Water-water cycle (part 145 of 206)
Organism: an organism or community that the file does not name
4779 reactions and 70 genes.

3346. photosystem II (PSII_h_EXP_3950), EC 1.10.3.9
   2 H2O, water [chloroplast] + 4 H+, proton [chloroplast] + 4 Photon [chloroplast] + 2 Plastoquinone-9 [chloroplast] + 0.00847227 prot_G00024 [chloroplast] + 0.00585607 prot_G00137 [chloroplast] + 0.00852701 prot_G00232 [chloroplast] + 0.0043989 prot_G00284 [chloroplast] + 0.00411388 prot_G00503 [chloroplast] + 0.00354605 prot_G00579 [chloroplast] + 0.0105973 prot_G00800 [chloroplast] + 0.00334461 prot_G00816 [chloroplast] + 0.00747528 prot_G01199 [chloroplast] + 0.0118793 prot_G01575 [chloroplast] + 0.0170967 prot_G01673 [chloroplast] + 0.0266649 prot_G01698 [chloroplast] + 0.0033811 prot_G01722 [chloroplast] + 0.0144323 prot_P56761 [chloroplast] + 0.00342562 prot_P56779 [chloroplast] + 0.00150243 prot_P56781 [chloroplast] + 0.0025454 prot_P56782 [chloroplast] + 0.00239724 prot_P56790 [chloroplast] + 0.00163125 prot_P60129 [chloroplast] + 0.00139477 prot_P61839 [chloroplast] + 0.00161446 prot_P62095 [chloroplast] + 0.00152104 prot_P62100 [chloroplast] + 0.00138054 prot_P62109 [chloroplast] + 0.00172321 prot_P62113 [chloroplast] -> O2, oxygen [chloroplast] + 4 H+, proton [thylakoidLumen] + 2 Plastoquinol-9 [chloroplast]
   Genes: ATTanz_1_CG10110 and ATTanz_1_CG10540 and ATTanz_1_CG11250 and ATTanz_1_CG11460 and ATTanz_1_1G15490 and ATTanz_1_1G42390 and ATTanz_1_1G59910 and ATTanz_1_1G70640 and ATTanz_1_2G14190 and ATTanz_1_2G29960 and ATTanz_1_3G30260 and ATTanz_1_3G46540 and ATTanz_1_4G14150 and AtCg00070 and AtCg00080 and AtCg00220 and AtCg00270 and AtCg00300 and AtCg00550 and AtCg00560 and AtCg00570 and AtCg00580 and AtCg00690 and AtCg00700

3347. photosystem II (PSII_h_EXP_3951), EC 1.10.3.9
   2 H2O, water [chloroplast] + 4 H+, proton [chloroplast] + 4 Photon [chloroplast] + 2 Plastoquinone-9 [chloroplast] + 0.00847227 prot_G00024 [chloroplast] + 0.00585607 prot_G00137 [chloroplast] + 0.00852701 prot_G00232 [chloroplast] + 0.0043989 prot_G00284 [chloroplast] + 0.00411388 prot_G00503 [chloroplast] + 0.00354605 prot_G00579 [chloroplast] + 0.0105973 prot_G00800 [chloroplast] + 0.00334461 prot_G00816 [chloroplast] + 0.00747528 prot_G01199 [chloroplast] + 0.0118793 prot_G01575 [chloroplast] + 0.0170967 prot_G01673 [chloroplast] + 0.0033811 prot_G01684 [chloroplast] + 0.014829 prot_G01779 [chloroplast] + 0.0144323 prot_P56761 [chloroplast] + 0.00342562 prot_P56779 [chloroplast] + 0.00150243 prot_P56781 [chloroplast] + 0.0025454 prot_P56782 [chloroplast] + 0.00239724 prot_P56790 [chloroplast] + 0.00163125 prot_P60129 [chloroplast] + 0.00139477 prot_P61839 [chloroplast] + 0.00161446 prot_P62095 [chloroplast] + 0.00152104 prot_P62100 [chloroplast] + 0.00138054 prot_P62109 [chloroplast] + 0.00172321 prot_P62113 [chloroplast] -> O2, oxygen [chloroplast] + 4 H+, proton [thylakoidLumen] + 2 Plastoquinol-9 [chloroplast]
   Genes: ATTanz_1_CG10110 and ATTanz_1_CG10430 and ATTanz_1_CG11250 and ATTanz_1_CG11570 and ATTanz_1_1G15490 and ATTanz_1_1G42390 and ATTanz_1_1G59910 and ATTanz_1_1G70640 and ATTanz_1_2G14190 and ATTanz_1_2G29960 and ATTanz_1_3G30260 and ATTanz_1_3G46540 and ATTanz_1_4G14150 and AtCg00070 and AtCg00080 and AtCg00220 and AtCg00270 and AtCg00300 and AtCg00550 and AtCg00560 and AtCg00570 and AtCg00580 and AtCg00690 and AtCg00700

3348. photosystem II (PSII_h_EXP_3952), EC 1.10.3.9
   2 H2O, water [chloroplast] + 4 H+, proton [chloroplast] + 4 Photon [chloroplast] + 2 Plastoquinone-9 [chloroplast] + 0.00847227 prot_G00024 [chloroplast] + 0.00585607 prot_G00137 [chloroplast] + 0.00852701 prot_G00232 [chloroplast] + 0.0043989 prot_G00284 [chloroplast] + 0.00411388 prot_G00503 [chloroplast] + 0.00354605 prot_G00579 [chloroplast] + 0.0105973 prot_G00800 [chloroplast] + 0.00334461 prot_G00816 [chloroplast] + 0.00747528 prot_G01199 [chloroplast] + 0.0266649 prot_G01619 [chloroplast] + 0.0170967 prot_G01673 [chloroplast] + 0.0033811 prot_G01684 [chloroplast] + 0.0118793 prot_G01726 [chloroplast] + 0.0144323 prot_P56761 [chloroplast] + 0.00342562 prot_P56779 [chloroplast] + 0.00150243 prot_P56781 [chloroplast] + 0.0025454 prot_P56782 [chloroplast] + 0.00239724 prot_P56790 [chloroplast] + 0.00163125 prot_P60129 [chloroplast] + 0.00139477 prot_P61839 [chloroplast] + 0.00161446 prot_P62095 [chloroplast] + 0.00152104 prot_P62100 [chloroplast] + 0.00138054 prot_P62109 [chloroplast] + 0.00172321 prot_P62113 [chloroplast] -> O2, oxygen [chloroplast] + 4 H+, proton [thylakoidLumen] + 2 Plastoquinol-9 [chloroplast]
   Genes: ATTanz_1_CG10040 and ATTanz_1_CG10500 and ATTanz_1_CG11250 and ATTanz_1_CG11570 and ATTanz_1_1G15490 and ATTanz_1_1G42390 and ATTanz_1_1G59910 and ATTanz_1_1G70640 and ATTanz_1_2G14190 and ATTanz_1_2G29960 and ATTanz_1_3G30260 and ATTanz_1_3G46540 and ATTanz_1_4G14150 and AtCg00070 and AtCg00080 and AtCg00220 and AtCg00270 and AtCg00300 and AtCg00550 and AtCg00560 and AtCg00570 and AtCg00580 and AtCg00690 and AtCg00700

3349. photosystem II (PSII_h_EXP_3953), EC 1.10.3.9
   2 H2O, water [chloroplast] + 4 H+, proton [chloroplast] + 4 Photon [chloroplast] + 2 Plastoquinone-9 [chloroplast] + 0.00847227 prot_G00024 [chloroplast] + 0.00585607 prot_G00137 [chloroplast] + 0.00852701 prot_G00232 [chloroplast] + 0.0043989 prot_G00284 [chloroplast] + 0.00411388 prot_G00503 [chloroplast] + 0.00354605 prot_G00579 [chloroplast] + 0.0105973 prot_G00800 [chloroplast] + 0.00334461 prot_G00816 [chloroplast] + 0.00747528 prot_G01199 [chloroplast] + 0.0106965 prot_G01588 [chloroplast] + 0.0266649 prot_G01619 [chloroplast] + 0.0033811 prot_G01636 [chloroplast] + 0.0170967 prot_G01731 [chloroplast] + 0.0144323 prot_P56761 [chloroplast] + 0.00342562 prot_P56779 [chloroplast] + 0.00150243 prot_P56781 [chloroplast] + 0.0025454 prot_P56782 [chloroplast] + 0.00239724 prot_P56790 [chloroplast] + 0.00163125 prot_P60129 [chloroplast] + 0.00139477 prot_P61839 [chloroplast] + 0.00161446 prot_P62095 [chloroplast] + 0.00152104 prot_P62100 [chloroplast] + 0.00138054 prot_P62109 [chloroplast] + 0.00172321 prot_P62113 [chloroplast] -> O2, oxygen [chloroplast] + 4 H+, proton [thylakoidLumen] + 2 Plastoquinol-9 [chloroplast]
   Genes: ATTanz_1_CG10360 and ATTanz_1_CG10500 and ATTanz_1_CG11040 and ATTanz_1_CG11450 and ATTanz_1_1G15490 and ATTanz_1_1G42390 and ATTanz_1_1G59910 and ATTanz_1_1G70640 and ATTanz_1_2G14190 and ATTanz_1_2G29960 and ATTanz_1_3G30260 and ATTanz_1_3G46540 and ATTanz_1_4G14150 and AtCg00070 and AtCg00080 and AtCg00220 and AtCg00270 and AtCg00300 and AtCg00550 and AtCg00560 and AtCg00570 and AtCg00580 and AtCg00690 and AtCg00700

3350. photosystem II (PSII_h_EXP_3954), EC 1.10.3.9
   2 H2O, water [chloroplast] + 4 H+, proton [chloroplast] + 4 Photon [chloroplast] + 2 Plastoquinone-9 [chloroplast] + 0.00847227 prot_G00024 [chloroplast] + 0.00585607 prot_G00137 [chloroplast] + 0.00852701 prot_G00232 [chloroplast] + 0.0043989 prot_G00284 [chloroplast] + 0.00411388 prot_G00503 [chloroplast] + 0.00354605 prot_G00579 [chloroplast] + 0.0105973 prot_G00800 [chloroplast] + 0.00334461 prot_G00816 [chloroplast] + 0.00747528 prot_G01199 [chloroplast] + 0.0106965 prot_G01588 [chloroplast] + 0.0170967 prot_G01601 [chloroplast] + 0.0266649 prot_G01619 [chloroplast] + 0.0033811 prot_G01722 [chloroplast] + 0.0144323 prot_P56761 [chloroplast] + 0.00342562 prot_P56779 [chloroplast] + 0.00150243 prot_P56781 [chloroplast] + 0.0025454 prot_P56782 [chloroplast] + 0.00239724 prot_P56790 [chloroplast] + 0.00163125 prot_P60129 [chloroplast] + 0.00139477 prot_P61839 [chloroplast] + 0.00161446 prot_P62095 [chloroplast] + 0.00152104 prot_P62100 [chloroplast] + 0.00138054 prot_P62109 [chloroplast] + 0.00172321 prot_P62113 [chloroplast] -> O2, oxygen [chloroplast] + 4 H+, proton [thylakoidLumen] + 2 Plastoquinol-9 [chloroplast]
   Genes: ATTanz_1_CG10360 and ATTanz_1_CG10500 and ATTanz_1_CG11030 and ATTanz_1_CG11460 and ATTanz_1_1G15490 and ATTanz_1_1G42390 and ATTanz_1_1G59910 and ATTanz_1_1G70640 and ATTanz_1_2G14190 and ATTanz_1_2G29960 and ATTanz_1_3G30260 and ATTanz_1_3G46540 and ATTanz_1_4G14150 and AtCg00070 and AtCg00080 and AtCg00220 and AtCg00270 and AtCg00300 and AtCg00550 and AtCg00560 and AtCg00570 and AtCg00580 and AtCg00690 and AtCg00700

3351. photosystem II (PSII_h_EXP_3955), EC 1.10.3.9
   2 H2O, water [chloroplast] + 4 H+, proton [chloroplast] + 4 Photon [chloroplast] + 2 Plastoquinone-9 [chloroplast] + 0.00847227 prot_G00024 [chloroplast] + 0.00585607 prot_G00137 [chloroplast] + 0.00852701 prot_G00232 [chloroplast] + 0.0043989 prot_G00284 [chloroplast] + 0.00411388 prot_G00503 [chloroplast] + 0.00354605 prot_G00579 [chloroplast] + 0.0105973 prot_G00800 [chloroplast] + 0.00334461 prot_G00816 [chloroplast] + 0.00747528 prot_G01199 [chloroplast] + 0.0118793 prot_G01589 [chloroplast] + 0.0033811 prot_G01664 [chloroplast] + 0.0170967 prot_G01673 [chloroplast] + 0.0266649 prot_G01698 [chloroplast] + 0.0144323 prot_P56761 [chloroplast] + 0.00342562 prot_P56779 [chloroplast] + 0.00150243 prot_P56781 [chloroplast] + 0.0025454 prot_P56782 [chloroplast] + 0.00239724 prot_P56790 [chloroplast] + 0.00163125 prot_P60129 [chloroplast] + 0.00139477 prot_P61839 [chloroplast] + 0.00161446 prot_P62095 [chloroplast] + 0.00152104 prot_P62100 [chloroplast] + 0.00138054 prot_P62109 [chloroplast] + 0.00172321 prot_P62113 [chloroplast] -> O2, oxygen [chloroplast] + 4 H+, proton [thylakoidLumen] + 2 Plastoquinol-9 [chloroplast]
   Genes: ATTanz_1_CG10300 and ATTanz_1_CG10540 and ATTanz_1_CG11250 and ATTanz_1_CG11260 and ATTanz_1_1G15490 and ATTanz_1_1G42390 and ATTanz_1_1G59910 and ATTanz_1_1G70640 and ATTanz_1_2G14190 and ATTanz_1_2G29960 and ATTanz_1_3G30260 and ATTanz_1_3G46540 and ATTanz_1_4G14150 and AtCg00070 and AtCg00080 and AtCg00220 and AtCg00270 and AtCg00300 and AtCg00550 and AtCg00560 and AtCg00570 and AtCg00580 and AtCg00690 and AtCg00700

3352. photosystem II (PSII_h_EXP_3956), EC 1.10.3.9
   2 H2O, water [chloroplast] + 4 H+, proton [chloroplast] + 4 Photon [chloroplast] + 2 Plastoquinone-9 [chloroplast] + 0.00847227 prot_G00024 [chloroplast] + 0.00585607 prot_G00137 [chloroplast] + 0.00852701 prot_G00232 [chloroplast] + 0.0043989 prot_G00284 [chloroplast] + 0.00411388 prot_G00503 [chloroplast] + 0.00354605 prot_G00579 [chloroplast] + 0.0105973 prot_G00800 [chloroplast] + 0.00334461 prot_G00816 [chloroplast] + 0.00747528 prot_G01199 [chloroplast] + 0.0118793 prot_G01589 [chloroplast] + 0.0266649 prot_G01698 [chloroplast] + 0.0033811 prot_G01740 [chloroplast] + 0.0167511 prot_G01767 [chloroplast] + 0.0144323 prot_P56761 [chloroplast] + 0.00342562 prot_P56779 [chloroplast] + 0.00150243 prot_P56781 [chloroplast] + 0.0025454 prot_P56782 [chloroplast] + 0.00239724 prot_P56790 [chloroplast] + 0.00163125 prot_P60129 [chloroplast] + 0.00139477 prot_P61839 [chloroplast] + 0.00161446 prot_P62095 [chloroplast] + 0.00152104 prot_P62100 [chloroplast] + 0.00138054 prot_P62109 [chloroplast] + 0.00172321 prot_P62113 [chloroplast] -> O2, oxygen [chloroplast] + 4 H+, proton [thylakoidLumen] + 2 Plastoquinol-9 [chloroplast]
   Genes: ATTanz_1_CG10300 and ATTanz_1_CG10540 and ATTanz_1_CG11160 and ATTanz_1_CG11350 and ATTanz_1_1G15490 and ATTanz_1_1G42390 and ATTanz_1_1G59910 and ATTanz_1_1G70640 and ATTanz_1_2G14190 and ATTanz_1_2G29960 and ATTanz_1_3G30260 and ATTanz_1_3G46540 and ATTanz_1_4G14150 and AtCg00070 and AtCg00080 and AtCg00220 and AtCg00270 and AtCg00300 and AtCg00550 and AtCg00560 and AtCg00570 and AtCg00580 and AtCg00690 and AtCg00700

3353. photosystem II (PSII_h_EXP_3957), EC 1.10.3.9
   2 H2O, water [chloroplast] + 4 H+, proton [chloroplast] + 4 Photon [chloroplast] + 2 Plastoquinone-9 [chloroplast] + 0.00847227 prot_G00024 [chloroplast] + 0.00585607 prot_G00137 [chloroplast] + 0.00852701 prot_G00232 [chloroplast] + 0.0043989 prot_G00284 [chloroplast] + 0.00411388 prot_G00503 [chloroplast] + 0.00354605 prot_G00579 [chloroplast] + 0.0105973 prot_G00800 [chloroplast] + 0.00334461 prot_G00816 [chloroplast] + 0.00747528 prot_G01199 [chloroplast] + 0.0118793 prot_G01589 [chloroplast] + 0.0266649 prot_G01698 [chloroplast] + 0.0170967 prot_G01717 [chloroplast] + 0.0033811 prot_G01765 [chloroplast] + 0.0144323 prot_P56761 [chloroplast] + 0.00342562 prot_P56779 [chloroplast] + 0.00150243 prot_P56781 [chloroplast] + 0.0025454 prot_P56782 [chloroplast] + 0.00239724 prot_P56790 [chloroplast] + 0.00163125 prot_P60129 [chloroplast] + 0.00139477 prot_P61839 [chloroplast] + 0.00161446 prot_P62095 [chloroplast] + 0.00152104 prot_P62100 [chloroplast] + 0.00138054 prot_P62109 [chloroplast] + 0.00172321 prot_P62113 [chloroplast] -> O2, oxygen [chloroplast] + 4 H+, proton [thylakoidLumen] + 2 Plastoquinol-9 [chloroplast]
   Genes: ATTanz_1_CG10300 and ATTanz_1_CG10540 and ATTanz_1_CG11150 and ATTanz_1_CG11360 and ATTanz_1_1G15490 and ATTanz_1_1G42390 and ATTanz_1_1G59910 and ATTanz_1_1G70640 and ATTanz_1_2G14190 and ATTanz_1_2G29960 and ATTanz_1_3G30260 and ATTanz_1_3G46540 and ATTanz_1_4G14150 and AtCg00070 and AtCg00080 and AtCg00220 and AtCg00270 and AtCg00300 and AtCg00550 and AtCg00560 and AtCg00570 and AtCg00580 and AtCg00690 and AtCg00700

3354. photosystem II (PSII_h_EXP_3958), EC 1.10.3.9
   2 H2O, water [chloroplast] + 4 H+, proton [chloroplast] + 4 Photon [chloroplast] + 2 Plastoquinone-9 [chloroplast] + 0.00847227 prot_G00024 [chloroplast] + 0.00585607 prot_G00137 [chloroplast] + 0.00852701 prot_G00232 [chloroplast] + 0.0043989 prot_G00284 [chloroplast] + 0.00411388 prot_G00503 [chloroplast] + 0.00354605 prot_G00579 [chloroplast] + 0.0105973 prot_G00800 [chloroplast] + 0.00334461 prot_G00816 [chloroplast] + 0.00747528 prot_G01199 [chloroplast] + 0.0118793 prot_G01575 [chloroplast] + 0.0170967 prot_G01731 [chloroplast] + 0.0033811 prot_G01765 [chloroplast] + 0.014829 prot_G01779 [chloroplast] + 0.0144323 prot_P56761 [chloroplast] + 0.00342562 prot_P56779 [chloroplast] + 0.00150243 prot_P56781 [chloroplast] + 0.0025454 prot_P56782 [chloroplast] + 0.00239724 prot_P56790 [chloroplast] + 0.00163125 prot_P60129 [chloroplast] + 0.00139477 prot_P61839 [chloroplast] + 0.00161446 prot_P62095 [chloroplast] + 0.00152104 prot_P62100 [chloroplast] + 0.00138054 prot_P62109 [chloroplast] + 0.00172321 prot_P62113 [chloroplast] -> O2, oxygen [chloroplast] + 4 H+, proton [thylakoidLumen] + 2 Plastoquinol-9 [chloroplast]
   Genes: ATTanz_1_CG10110 and ATTanz_1_CG10430 and ATTanz_1_CG11360 and ATTanz_1_CG11450 and ATTanz_1_1G15490 and ATTanz_1_1G42390 and ATTanz_1_1G59910 and ATTanz_1_1G70640 and ATTanz_1_2G14190 and ATTanz_1_2G29960 and ATTanz_1_3G30260 and ATTanz_1_3G46540 and ATTanz_1_4G14150 and AtCg00070 and AtCg00080 and AtCg00220 and AtCg00270 and AtCg00300 and AtCg00550 and AtCg00560 and AtCg00570 and AtCg00580 and AtCg00690 and AtCg00700

3355. photosystem II (PSII_h_EXP_3959), EC 1.10.3.9
   2 H2O, water [chloroplast] + 4 H+, proton [chloroplast] + 4 Photon [chloroplast] + 2 Plastoquinone-9 [chloroplast] + 0.00847227 prot_G00024 [chloroplast] + 0.00585607 prot_G00137 [chloroplast] + 0.00852701 prot_G00232 [chloroplast] + 0.0043989 prot_G00284 [chloroplast] + 0.00411388 prot_G00503 [chloroplast] + 0.00354605 prot_G00579 [chloroplast] + 0.0105973 prot_G00800 [chloroplast] + 0.00334461 prot_G00816 [chloroplast] + 0.00747528 prot_G01199 [chloroplast] + 0.0118793 prot_G01575 [chloroplast] + 0.0033811 prot_G01722 [chloroplast] + 0.0167511 prot_G01767 [chloroplast] + 0.014829 prot_G01779 [chloroplast] + 0.0144323 prot_P56761 [chloroplast] + 0.00342562 prot_P56779 [chloroplast] + 0.00150243 prot_P56781 [chloroplast] + 0.0025454 prot_P56782 [chloroplast] + 0.00239724 prot_P56790 [chloroplast] + 0.00163125 prot_P60129 [chloroplast] + 0.00139477 prot_P61839 [chloroplast] + 0.00161446 prot_P62095 [chloroplast] + 0.00152104 prot_P62100 [chloroplast] + 0.00138054 prot_P62109 [chloroplast] + 0.00172321 prot_P62113 [chloroplast] -> O2, oxygen [chloroplast] + 4 H+, proton [thylakoidLumen] + 2 Plastoquinol-9 [chloroplast]
   Genes: ATTanz_1_CG10110 and ATTanz_1_CG10430 and ATTanz_1_CG11350 and ATTanz_1_CG11460 and ATTanz_1_1G15490 and ATTanz_1_1G42390 and ATTanz_1_1G59910 and ATTanz_1_1G70640 and ATTanz_1_2G14190 and ATTanz_1_2G29960 and ATTanz_1_3G30260 and ATTanz_1_3G46540 and ATTanz_1_4G14150 and AtCg00070 and AtCg00080 and AtCg00220 and AtCg00270 and AtCg00300 and AtCg00550 and AtCg00560 and AtCg00570 and AtCg00580 and AtCg00690 and AtCg00700

3356. photosystem II (PSII_h_EXP_396), EC 1.10.3.9
   2 H2O, water [chloroplast] + 4 H+, proton [chloroplast] + 4 Photon [chloroplast] + 2 Plastoquinone-9 [chloroplast] + 0.00847227 prot_G00024 [chloroplast] + 0.00585607 prot_G00137 [chloroplast] + 0.00852701 prot_G00232 [chloroplast] + 0.0043989 prot_G00284 [chloroplast] + 0.00411388 prot_G00503 [chloroplast] + 0.00354605 prot_G00579 [chloroplast] + 0.00334461 prot_G00816 [chloroplast] + 0.00721216 prot_G01079 [chloroplast] + 0.0106338 prot_G01365 [chloroplast] + 0.0266649 prot_G01619 [chloroplast] + 0.0170967 prot_G01673 [chloroplast] + 0.0118793 prot_G01706 [chloroplast] + 0.0033811 prot_G01722 [chloroplast] + 0.0144323 prot_P56761 [chloroplast] + 0.00342562 prot_P56779 [chloroplast] + 0.00150243 prot_P56781 [chloroplast] + 0.0025454 prot_P56782 [chloroplast] + 0.00239724 prot_P56790 [chloroplast] + 0.00163125 prot_P60129 [chloroplast] + 0.00139477 prot_P61839 [chloroplast] + 0.00161446 prot_P62095 [chloroplast] + 0.00152104 prot_P62100 [chloroplast] + 0.00138054 prot_P62109 [chloroplast] + 0.00172321 prot_P62113 [chloroplast] -> O2, oxygen [chloroplast] + 4 H+, proton [thylakoidLumen] + 2 Plastoquinol-9 [chloroplast]
   Genes: ATTanz_1_CG10190 and ATTanz_1_CG10500 and ATTanz_1_CG11250 and ATTanz_1_CG11460 and ATTanz_1_1G15490 and ATTanz_1_1G42390 and ATTanz_1_1G59910 and ATTanz_1_1G70640 and ATTanz_1_2G14190 and ATTanz_1_2G29960 and ATTanz_1_3G30260 and ATTanz_1_4G28350 and ATTanz_1_5G66040 and AtCg00070 and AtCg00080 and AtCg00220 and AtCg00270 and AtCg00300 and AtCg00550 and AtCg00560 and AtCg00570 and AtCg00580 and AtCg00690 and AtCg00700

3357. photosystem II (PSII_h_EXP_3960), EC 1.10.3.9
   2 H2O, water [chloroplast] + 4 H+, proton [chloroplast] + 4 Photon [chloroplast] + 2 Plastoquinone-9 [chloroplast] + 0.00847227 prot_G00024 [chloroplast] + 0.00585607 prot_G00137 [chloroplast] + 0.00852701 prot_G00232 [chloroplast] + 0.0043989 prot_G00284 [chloroplast] + 0.00411388 prot_G00503 [chloroplast] + 0.00354605 prot_G00579 [chloroplast] + 0.0105973 prot_G00800 [chloroplast] + 0.00334461 prot_G00816 [chloroplast] + 0.00747528 prot_G01199 [chloroplast] + 0.0033811 prot_G01684 [chloroplast] + 0.0266649 prot_G01696 [chloroplast] + 0.0170967 prot_G01717 [chloroplast] + 0.0118793 prot_G01726 [chloroplast] + 0.0144323 prot_P56761 [chloroplast] + 0.00342562 prot_P56779 [chloroplast] + 0.00150243 prot_P56781 [chloroplast] + 0.0025454 prot_P56782 [chloroplast] + 0.00239724 prot_P56790 [chloroplast] + 0.00163125 prot_P60129 [chloroplast] + 0.00139477 prot_P61839 [chloroplast] + 0.00161446 prot_P62095 [chloroplast] + 0.00152104 prot_P62100 [chloroplast] + 0.00138054 prot_P62109 [chloroplast] + 0.00172321 prot_P62113 [chloroplast] -> O2, oxygen [chloroplast] + 4 H+, proton [thylakoidLumen] + 2 Plastoquinol-9 [chloroplast]
   Genes: ATTanz_1_CG10040 and ATTanz_1_CG10590 and ATTanz_1_CG11150 and ATTanz_1_CG11570 and ATTanz_1_1G15490 and ATTanz_1_1G42390 and ATTanz_1_1G59910 and ATTanz_1_1G70640 and ATTanz_1_2G14190 and ATTanz_1_2G29960 and ATTanz_1_3G30260 and ATTanz_1_3G46540 and ATTanz_1_4G14150 and AtCg00070 and AtCg00080 and AtCg00220 and AtCg00270 and AtCg00300 and AtCg00550 and AtCg00560 and AtCg00570 and AtCg00580 and AtCg00690 and AtCg00700

3358. photosystem II (PSII_h_EXP_3961), EC 1.10.3.9
   2 H2O, water [chloroplast] + 4 H+, proton [chloroplast] + 4 Photon [chloroplast] + 2 Plastoquinone-9 [chloroplast] + 0.00847227 prot_G00024 [chloroplast] + 0.00585607 prot_G00137 [chloroplast] + 0.00852701 prot_G00232 [chloroplast] + 0.0043989 prot_G00284 [chloroplast] + 0.00411388 prot_G00503 [chloroplast] + 0.00354605 prot_G00579 [chloroplast] + 0.0105973 prot_G00800 [chloroplast] + 0.00334461 prot_G00816 [chloroplast] + 0.00747528 prot_G01199 [chloroplast] + 0.0266649 prot_G01619 [chloroplast] + 0.0118793 prot_G01726 [chloroplast] + 0.0170967 prot_G01731 [chloroplast] + 0.0033811 prot_G01765 [chloroplast] + 0.0144323 prot_P56761 [chloroplast] + 0.00342562 prot_P56779 [chloroplast] + 0.00150243 prot_P56781 [chloroplast] + 0.0025454 prot_P56782 [chloroplast] + 0.00239724 prot_P56790 [chloroplast] + 0.00163125 prot_P60129 [chloroplast] + 0.00139477 prot_P61839 [chloroplast] + 0.00161446 prot_P62095 [chloroplast] + 0.00152104 prot_P62100 [chloroplast] + 0.00138054 prot_P62109 [chloroplast] + 0.00172321 prot_P62113 [chloroplast] -> O2, oxygen [chloroplast] + 4 H+, proton [thylakoidLumen] + 2 Plastoquinol-9 [chloroplast]
   Genes: ATTanz_1_CG10040 and ATTanz_1_CG10500 and ATTanz_1_CG11360 and ATTanz_1_CG11450 and ATTanz_1_1G15490 and ATTanz_1_1G42390 and ATTanz_1_1G59910 and ATTanz_1_1G70640 and ATTanz_1_2G14190 and ATTanz_1_2G29960 and ATTanz_1_3G30260 and ATTanz_1_3G46540 and ATTanz_1_4G14150 and AtCg00070 and AtCg00080 and AtCg00220 and AtCg00270 and AtCg00300 and AtCg00550 and AtCg00560 and AtCg00570 and AtCg00580 and AtCg00690 and AtCg00700

3359. photosystem II (PSII_h_EXP_3962), EC 1.10.3.9
   2 H2O, water [chloroplast] + 4 H+, proton [chloroplast] + 4 Photon [chloroplast] + 2 Plastoquinone-9 [chloroplast] + 0.00847227 prot_G00024 [chloroplast] + 0.00585607 prot_G00137 [chloroplast] + 0.00852701 prot_G00232 [chloroplast] + 0.0043989 prot_G00284 [chloroplast] + 0.00411388 prot_G00503 [chloroplast] + 0.00354605 prot_G00579 [chloroplast] + 0.0105973 prot_G00800 [chloroplast] + 0.00334461 prot_G00816 [chloroplast] + 0.00747528 prot_G01199 [chloroplast] + 0.0266649 prot_G01619 [chloroplast] + 0.0033811 prot_G01722 [chloroplast] + 0.0118793 prot_G01726 [chloroplast] + 0.0167511 prot_G01767 [chloroplast] + 0.0144323 prot_P56761 [chloroplast] + 0.00342562 prot_P56779 [chloroplast] + 0.00150243 prot_P56781 [chloroplast] + 0.0025454 prot_P56782 [chloroplast] + 0.00239724 prot_P56790 [chloroplast] + 0.00163125 prot_P60129 [chloroplast] + 0.00139477 prot_P61839 [chloroplast] + 0.00161446 prot_P62095 [chloroplast] + 0.00152104 prot_P62100 [chloroplast] + 0.00138054 prot_P62109 [chloroplast] + 0.00172321 prot_P62113 [chloroplast] -> O2, oxygen [chloroplast] + 4 H+, proton [thylakoidLumen] + 2 Plastoquinol-9 [chloroplast]
   Genes: ATTanz_1_CG10040 and ATTanz_1_CG10500 and ATTanz_1_CG11350 and ATTanz_1_CG11460 and ATTanz_1_1G15490 and ATTanz_1_1G42390 and ATTanz_1_1G59910 and ATTanz_1_1G70640 and ATTanz_1_2G14190 and ATTanz_1_2G29960 and ATTanz_1_3G30260 and ATTanz_1_3G46540 and ATTanz_1_4G14150 and AtCg00070 and AtCg00080 and AtCg00220 and AtCg00270 and AtCg00300 and AtCg00550 and AtCg00560 and AtCg00570 and AtCg00580 and AtCg00690 and AtCg00700

3360. photosystem II (PSII_h_EXP_3963), EC 1.10.3.9
   2 H2O, water [chloroplast] + 4 H+, proton [chloroplast] + 4 Photon [chloroplast] + 2 Plastoquinone-9 [chloroplast] + 0.00847227 prot_G00024 [chloroplast] + 0.00585607 prot_G00137 [chloroplast] + 0.00852701 prot_G00232 [chloroplast] + 0.0043989 prot_G00284 [chloroplast] + 0.00411388 prot_G00503 [chloroplast] + 0.00354605 prot_G00579 [chloroplast] + 0.0105973 prot_G00800 [chloroplast] + 0.00334461 prot_G00816 [chloroplast] + 0.00747528 prot_G01199 [chloroplast] + 0.0106965 prot_G01588 [chloroplast] + 0.0033811 prot_G01636 [chloroplast] + 0.0266649 prot_G01696 [chloroplast] + 0.0167511 prot_G01767 [chloroplast] + 0.0144323 prot_P56761 [chloroplast] + 0.00342562 prot_P56779 [chloroplast] + 0.00150243 prot_P56781 [chloroplast] + 0.0025454 prot_P56782 [chloroplast] + 0.00239724 prot_P56790 [chloroplast] + 0.00163125 prot_P60129 [chloroplast] + 0.00139477 prot_P61839 [chloroplast] + 0.00161446 prot_P62095 [chloroplast] + 0.00152104 prot_P62100 [chloroplast] + 0.00138054 prot_P62109 [chloroplast] + 0.00172321 prot_P62113 [chloroplast] -> O2, oxygen [chloroplast] + 4 H+, proton [thylakoidLumen] + 2 Plastoquinol-9 [chloroplast]
   Genes: ATTanz_1_CG10360 and ATTanz_1_CG10590 and ATTanz_1_CG11040 and ATTanz_1_CG11350 and ATTanz_1_1G15490 and ATTanz_1_1G42390 and ATTanz_1_1G59910 and ATTanz_1_1G70640 and ATTanz_1_2G14190 and ATTanz_1_2G29960 and ATTanz_1_3G30260 and ATTanz_1_3G46540 and ATTanz_1_4G14150 and AtCg00070 and AtCg00080 and AtCg00220 and AtCg00270 and AtCg00300 and AtCg00550 and AtCg00560 and AtCg00570 and AtCg00580 and AtCg00690 and AtCg00700

3361. photosystem II (PSII_h_EXP_3964), EC 1.10.3.9
   2 H2O, water [chloroplast] + 4 H+, proton [chloroplast] + 4 Photon [chloroplast] + 2 Plastoquinone-9 [chloroplast] + 0.00847227 prot_G00024 [chloroplast] + 0.00585607 prot_G00137 [chloroplast] + 0.00852701 prot_G00232 [chloroplast] + 0.0043989 prot_G00284 [chloroplast] + 0.00411388 prot_G00503 [chloroplast] + 0.00354605 prot_G00579 [chloroplast] + 0.0105973 prot_G00800 [chloroplast] + 0.00334461 prot_G00816 [chloroplast] + 0.00747528 prot_G01199 [chloroplast] + 0.0106965 prot_G01588 [chloroplast] + 0.0170967 prot_G01601 [chloroplast] + 0.0266649 prot_G01696 [chloroplast] + 0.0033811 prot_G01765 [chloroplast] + 0.0144323 prot_P56761 [chloroplast] + 0.00342562 prot_P56779 [chloroplast] + 0.00150243 prot_P56781 [chloroplast] + 0.0025454 prot_P56782 [chloroplast] + 0.00239724 prot_P56790 [chloroplast] + 0.00163125 prot_P60129 [chloroplast] + 0.00139477 prot_P61839 [chloroplast] + 0.00161446 prot_P62095 [chloroplast] + 0.00152104 prot_P62100 [chloroplast] + 0.00138054 prot_P62109 [chloroplast] + 0.00172321 prot_P62113 [chloroplast] -> O2, oxygen [chloroplast] + 4 H+, proton [thylakoidLumen] + 2 Plastoquinol-9 [chloroplast]
   Genes: ATTanz_1_CG10360 and ATTanz_1_CG10590 and ATTanz_1_CG11030 and ATTanz_1_CG11360 and ATTanz_1_1G15490 and ATTanz_1_1G42390 and ATTanz_1_1G59910 and ATTanz_1_1G70640 and ATTanz_1_2G14190 and ATTanz_1_2G29960 and ATTanz_1_3G30260 and ATTanz_1_3G46540 and ATTanz_1_4G14150 and AtCg00070 and AtCg00080 and AtCg00220 and AtCg00270 and AtCg00300 and AtCg00550 and AtCg00560 and AtCg00570 and AtCg00580 and AtCg00690 and AtCg00700

3362. photosystem II (PSII_h_EXP_3965), EC 1.10.3.9
   2 H2O, water [chloroplast] + 4 H+, proton [chloroplast] + 4 Photon [chloroplast] + 2 Plastoquinone-9 [chloroplast] + 0.00847227 prot_G00024 [chloroplast] + 0.00585607 prot_G00137 [chloroplast] + 0.00852701 prot_G00232 [chloroplast] + 0.0043989 prot_G00284 [chloroplast] + 0.00411388 prot_G00503 [chloroplast] + 0.00354605 prot_G00579 [chloroplast] + 0.0105973 prot_G00800 [chloroplast] + 0.00334461 prot_G00816 [chloroplast] + 0.00747528 prot_G01199 [chloroplast] + 0.0033811 prot_G01568 [chloroplast] + 0.0106965 prot_G01588 [chloroplast] + 0.0266649 prot_G01696 [chloroplast] + 0.0170967 prot_G01731 [chloroplast] + 0.0144323 prot_P56761 [chloroplast] + 0.00342562 prot_P56779 [chloroplast] + 0.00150243 prot_P56781 [chloroplast] + 0.0025454 prot_P56782 [chloroplast] + 0.00239724 prot_P56790 [chloroplast] + 0.00163125 prot_P60129 [chloroplast] + 0.00139477 prot_P61839 [chloroplast] + 0.00161446 prot_P62095 [chloroplast] + 0.00152104 prot_P62100 [chloroplast] + 0.00138054 prot_P62109 [chloroplast] + 0.00172321 prot_P62113 [chloroplast] -> O2, oxygen [chloroplast] + 4 H+, proton [thylakoidLumen] + 2 Plastoquinol-9 [chloroplast]
   Genes: ATTanz_1_CG10360 and ATTanz_1_CG10590 and ATTanz_1_CG10940 and ATTanz_1_CG11450 and ATTanz_1_1G15490 and ATTanz_1_1G42390 and ATTanz_1_1G59910 and ATTanz_1_1G70640 and ATTanz_1_2G14190 and ATTanz_1_2G29960 and ATTanz_1_3G30260 and ATTanz_1_3G46540 and ATTanz_1_4G14150 and AtCg00070 and AtCg00080 and AtCg00220 and AtCg00270 and AtCg00300 and AtCg00550 and AtCg00560 and AtCg00570 and AtCg00580 and AtCg00690 and AtCg00700

3363. photosystem II (PSII_h_EXP_3966), EC 1.10.3.9
   2 H2O, water [chloroplast] + 4 H+, proton [chloroplast] + 4 Photon [chloroplast] + 2 Plastoquinone-9 [chloroplast] + 0.00847227 prot_G00024 [chloroplast] + 0.00585607 prot_G00137 [chloroplast] + 0.00852701 prot_G00232 [chloroplast] + 0.0043989 prot_G00284 [chloroplast] + 0.00411388 prot_G00503 [chloroplast] + 0.00354605 prot_G00579 [chloroplast] + 0.0105973 prot_G00800 [chloroplast] + 0.00334461 prot_G00816 [chloroplast] + 0.00747528 prot_G01199 [chloroplast] + 0.0106965 prot_G01588 [chloroplast] + 0.0170967 prot_G01639 [chloroplast] + 0.0266649 prot_G01696 [chloroplast] + 0.0033811 prot_G01722 [chloroplast] + 0.0144323 prot_P56761 [chloroplast] + 0.00342562 prot_P56779 [chloroplast] + 0.00150243 prot_P56781 [chloroplast] + 0.0025454 prot_P56782 [chloroplast] + 0.00239724 prot_P56790 [chloroplast] + 0.00163125 prot_P60129 [chloroplast] + 0.00139477 prot_P61839 [chloroplast] + 0.00161446 prot_P62095 [chloroplast] + 0.00152104 prot_P62100 [chloroplast] + 0.00138054 prot_P62109 [chloroplast] + 0.00172321 prot_P62113 [chloroplast] -> O2, oxygen [chloroplast] + 4 H+, proton [thylakoidLumen] + 2 Plastoquinol-9 [chloroplast]
   Genes: ATTanz_1_CG10360 and ATTanz_1_CG10590 and ATTanz_1_CG10930 and ATTanz_1_CG11460 and ATTanz_1_1G15490 and ATTanz_1_1G42390 and ATTanz_1_1G59910 and ATTanz_1_1G70640 and ATTanz_1_2G14190 and ATTanz_1_2G29960 and ATTanz_1_3G30260 and ATTanz_1_3G46540 and ATTanz_1_4G14150 and AtCg00070 and AtCg00080 and AtCg00220 and AtCg00270 and AtCg00300 and AtCg00550 and AtCg00560 and AtCg00570 and AtCg00580 and AtCg00690 and AtCg00700

3364. photosystem II (PSII_h_EXP_3967), EC 1.10.3.9
   2 H2O, water [chloroplast] + 4 H+, proton [chloroplast] + 4 Photon [chloroplast] + 2 Plastoquinone-9 [chloroplast] + 0.00847227 prot_G00024 [chloroplast] + 0.00585607 prot_G00137 [chloroplast] + 0.00852701 prot_G00232 [chloroplast] + 0.0043989 prot_G00284 [chloroplast] + 0.00411388 prot_G00503 [chloroplast] + 0.00354605 prot_G00579 [chloroplast] + 0.0105973 prot_G00800 [chloroplast] + 0.00334461 prot_G00816 [chloroplast] + 0.00747528 prot_G01199 [chloroplast] + 0.0118793 prot_G01589 [chloroplast] + 0.0170967 prot_G01639 [chloroplast] + 0.0033811 prot_G01684 [chloroplast] + 0.0266649 prot_G01698 [chloroplast] + 0.0144323 prot_P56761 [chloroplast] + 0.00342562 prot_P56779 [chloroplast] + 0.00150243 prot_P56781 [chloroplast] + 0.0025454 prot_P56782 [chloroplast] + 0.00239724 prot_P56790 [chloroplast] + 0.00163125 prot_P60129 [chloroplast] + 0.00139477 prot_P61839 [chloroplast] + 0.00161446 prot_P62095 [chloroplast] + 0.00152104 prot_P62100 [chloroplast] + 0.00138054 prot_P62109 [chloroplast] + 0.00172321 prot_P62113 [chloroplast] -> O2, oxygen [chloroplast] + 4 H+, proton [thylakoidLumen] + 2 Plastoquinol-9 [chloroplast]
   Genes: ATTanz_1_CG10300 and ATTanz_1_CG10540 and ATTanz_1_CG10930 and ATTanz_1_CG11570 and ATTanz_1_1G15490 and ATTanz_1_1G42390 and ATTanz_1_1G59910 and ATTanz_1_1G70640 and ATTanz_1_2G14190 and ATTanz_1_2G29960 and ATTanz_1_3G30260 and ATTanz_1_3G46540 and ATTanz_1_4G14150 and AtCg00070 and AtCg00080 and AtCg00220 and AtCg00270 and AtCg00300 and AtCg00550 and AtCg00560 and AtCg00570 and AtCg00580 and AtCg00690 and AtCg00700

3365. photosystem II (PSII_h_EXP_3968), EC 1.10.3.9
   2 H2O, water [chloroplast] + 4 H+, proton [chloroplast] + 4 Photon [chloroplast] + 2 Plastoquinone-9 [chloroplast] + 0.00847227 prot_G00024 [chloroplast] + 0.00585607 prot_G00137 [chloroplast] + 0.00852701 prot_G00232 [chloroplast] + 0.0043989 prot_G00284 [chloroplast] + 0.00411388 prot_G00503 [chloroplast] + 0.00354605 prot_G00579 [chloroplast] + 0.0105973 prot_G00800 [chloroplast] + 0.00334461 prot_G00816 [chloroplast] + 0.00747528 prot_G01199 [chloroplast] + 0.0118793 prot_G01589 [chloroplast] + 0.0033811 prot_G01664 [chloroplast] + 0.0167511 prot_G01767 [chloroplast] + 0.014829 prot_G01779 [chloroplast] + 0.0144323 prot_P56761 [chloroplast] + 0.00342562 prot_P56779 [chloroplast] + 0.00150243 prot_P56781 [chloroplast] + 0.0025454 prot_P56782 [chloroplast] + 0.00239724 prot_P56790 [chloroplast] + 0.00163125 prot_P60129 [chloroplast] + 0.00139477 prot_P61839 [chloroplast] + 0.00161446 prot_P62095 [chloroplast] + 0.00152104 prot_P62100 [chloroplast] + 0.00138054 prot_P62109 [chloroplast] + 0.00172321 prot_P62113 [chloroplast] -> O2, oxygen [chloroplast] + 4 H+, proton [thylakoidLumen] + 2 Plastoquinol-9 [chloroplast]
   Genes: ATTanz_1_CG10300 and ATTanz_1_CG10430 and ATTanz_1_CG11260 and ATTanz_1_CG11350 and ATTanz_1_1G15490 and ATTanz_1_1G42390 and ATTanz_1_1G59910 and ATTanz_1_1G70640 and ATTanz_1_2G14190 and ATTanz_1_2G29960 and ATTanz_1_3G30260 and ATTanz_1_3G46540 and ATTanz_1_4G14150 and AtCg00070 and AtCg00080 and AtCg00220 and AtCg00270 and AtCg00300 and AtCg00550 and AtCg00560 and AtCg00570 and AtCg00580 and AtCg00690 and AtCg00700

3366. photosystem II (PSII_h_EXP_3969), EC 1.10.3.9
   2 H2O, water [chloroplast] + 4 H+, proton [chloroplast] + 4 Photon [chloroplast] + 2 Plastoquinone-9 [chloroplast] + 0.00847227 prot_G00024 [chloroplast] + 0.00585607 prot_G00137 [chloroplast] + 0.00852701 prot_G00232 [chloroplast] + 0.0043989 prot_G00284 [chloroplast] + 0.00411388 prot_G00503 [chloroplast] + 0.00354605 prot_G00579 [chloroplast] + 0.0105973 prot_G00800 [chloroplast] + 0.00334461 prot_G00816 [chloroplast] + 0.00747528 prot_G01199 [chloroplast] + 0.0118793 prot_G01589 [chloroplast] + 0.0170967 prot_G01673 [chloroplast] + 0.0033811 prot_G01765 [chloroplast] + 0.014829 prot_G01779 [chloroplast] + 0.0144323 prot_P56761 [chloroplast] + 0.00342562 prot_P56779 [chloroplast] + 0.00150243 prot_P56781 [chloroplast] + 0.0025454 prot_P56782 [chloroplast] + 0.00239724 prot_P56790 [chloroplast] + 0.00163125 prot_P60129 [chloroplast] + 0.00139477 prot_P61839 [chloroplast] + 0.00161446 prot_P62095 [chloroplast] + 0.00152104 prot_P62100 [chloroplast] + 0.00138054 prot_P62109 [chloroplast] + 0.00172321 prot_P62113 [chloroplast] -> O2, oxygen [chloroplast] + 4 H+, proton [thylakoidLumen] + 2 Plastoquinol-9 [chloroplast]
   Genes: ATTanz_1_CG10300 and ATTanz_1_CG10430 and ATTanz_1_CG11250 and ATTanz_1_CG11360 and ATTanz_1_1G15490 and ATTanz_1_1G42390 and ATTanz_1_1G59910 and ATTanz_1_1G70640 and ATTanz_1_2G14190 and ATTanz_1_2G29960 and ATTanz_1_3G30260 and ATTanz_1_3G46540 and ATTanz_1_4G14150 and AtCg00070 and AtCg00080 and AtCg00220 and AtCg00270 and AtCg00300 and AtCg00550 and AtCg00560 and AtCg00570 and AtCg00580 and AtCg00690 and AtCg00700

3367. photosystem II (PSII_h_EXP_397), EC 1.10.3.9
   2 H2O, water [chloroplast] + 4 H+, proton [chloroplast] + 4 Photon [chloroplast] + 2 Plastoquinone-9 [chloroplast] + 0.00847227 prot_G00024 [chloroplast] + 0.00585607 prot_G00137 [chloroplast] + 0.00852701 prot_G00232 [chloroplast] + 0.0043989 prot_G00284 [chloroplast] + 0.00411388 prot_G00503 [chloroplast] + 0.00354605 prot_G00579 [chloroplast] + 0.00334461 prot_G00816 [chloroplast] + 0.00721216 prot_G01079 [chloroplast] + 0.0106338 prot_G01365 [chloroplast] + 0.0170967 prot_G01673 [chloroplast] + 0.0033811 prot_G01684 [chloroplast] + 0.0266649 prot_G01698 [chloroplast] + 0.0118793 prot_G01726 [chloroplast] + 0.0144323 prot_P56761 [chloroplast] + 0.00342562 prot_P56779 [chloroplast] + 0.00150243 prot_P56781 [chloroplast] + 0.0025454 prot_P56782 [chloroplast] + 0.00239724 prot_P56790 [chloroplast] + 0.00163125 prot_P60129 [chloroplast] + 0.00139477 prot_P61839 [chloroplast] + 0.00161446 prot_P62095 [chloroplast] + 0.00152104 prot_P62100 [chloroplast] + 0.00138054 prot_P62109 [chloroplast] + 0.00172321 prot_P62113 [chloroplast] -> O2, oxygen [chloroplast] + 4 H+, proton [thylakoidLumen] + 2 Plastoquinol-9 [chloroplast]
   Genes: ATTanz_1_CG10040 and ATTanz_1_CG10540 and ATTanz_1_CG11250 and ATTanz_1_CG11570 and ATTanz_1_1G15490 and ATTanz_1_1G42390 and ATTanz_1_1G59910 and ATTanz_1_1G70640 and ATTanz_1_2G14190 and ATTanz_1_2G29960 and ATTanz_1_3G30260 and ATTanz_1_4G28350 and ATTanz_1_5G66040 and AtCg00070 and AtCg00080 and AtCg00220 and AtCg00270 and AtCg00300 and AtCg00550 and AtCg00560 and AtCg00570 and AtCg00580 and AtCg00690 and AtCg00700

3368. photosystem II (PSII_h_EXP_3970), EC 1.10.3.9
   2 H2O, water [chloroplast] + 4 H+, proton [chloroplast] + 4 Photon [chloroplast] + 2 Plastoquinone-9 [chloroplast] + 0.00847227 prot_G00024 [chloroplast] + 0.00585607 prot_G00137 [chloroplast] + 0.00852701 prot_G00232 [chloroplast] + 0.0043989 prot_G00284 [chloroplast] + 0.00411388 prot_G00503 [chloroplast] + 0.00354605 prot_G00579 [chloroplast] + 0.0105973 prot_G00800 [chloroplast] + 0.00334461 prot_G00816 [chloroplast] + 0.00747528 prot_G01199 [chloroplast] + 0.0118793 prot_G01589 [chloroplast] + 0.0170967 prot_G01731 [chloroplast] + 0.0033811 prot_G01740 [chloroplast] + 0.014829 prot_G01779 [chloroplast] + 0.0144323 prot_P56761 [chloroplast] + 0.00342562 prot_P56779 [chloroplast] + 0.00150243 prot_P56781 [chloroplast] + 0.0025454 prot_P56782 [chloroplast] + 0.00239724 prot_P56790 [chloroplast] + 0.00163125 prot_P60129 [chloroplast] + 0.00139477 prot_P61839 [chloroplast] + 0.00161446 prot_P62095 [chloroplast] + 0.00152104 prot_P62100 [chloroplast] + 0.00138054 prot_P62109 [chloroplast] + 0.00172321 prot_P62113 [chloroplast] -> O2, oxygen [chloroplast] + 4 H+, proton [thylakoidLumen] + 2 Plastoquinol-9 [chloroplast]
   Genes: ATTanz_1_CG10300 and ATTanz_1_CG10430 and ATTanz_1_CG11160 and ATTanz_1_CG11450 and ATTanz_1_1G15490 and ATTanz_1_1G42390 and ATTanz_1_1G59910 and ATTanz_1_1G70640 and ATTanz_1_2G14190 and ATTanz_1_2G29960 and ATTanz_1_3G30260 and ATTanz_1_3G46540 and ATTanz_1_4G14150 and AtCg00070 and AtCg00080 and AtCg00220 and AtCg00270 and AtCg00300 and AtCg00550 and AtCg00560 and AtCg00570 and AtCg00580 and AtCg00690 and AtCg00700